One subsystem of Gut microbiome atlas model msp_0109, a genome-scale metabolic model of [Clostridium] scindens 2 (metagenomic species pangenome msp_0109): 13 reactions.
The model file names no subsystems; reactions are grouped by the subsystem or pathway that their identifiers have in BiGG, VMH, KEGG or MetaCyc, so a group may be only a fragment of its pathway.

- O2 + L-Tryptophan => H2O + CO2 + Indole-3-acetamide in the cytosol. L-Tryptophan:oxygen 2-oxidoreductase(decarboxylating) (EC 1.13.12.3), no gene assigned.
- H2O + Indole-3-acetamide => NH3 + Indoleacetate in the cytosol. Indole-3-acetamide amidohydrolase (EC 3.5.1.4), no gene assigned.
- H2O + N-Formylkynurenine <=> Formate + H+ + L-Kynurenine in the cytosol. N-Formyl-L-kynurenine amidohydrolase (EC 3.5.1.9), no gene assigned.
- H2O + Formylanthranilate <=> Formate + H+ + Anthranilate in the cytosol. N-Formylanthranilate amidohydrolase (EC 3.5.1.9), no gene assigned.
- H2O + 5-Hydroxy-N-formylkynurenine <=> Formate + H+ + 5-Hydroxykynurenine in the cytosol. Aryl-formylamine amidohydrolase (EC 3.5.1.9), no gene assigned.
- H2O + L-Kynurenine => L-Alanine + H+ + Anthranilate in the cytosol. L-Kynurenine hydrolase (EC 3.7.1.3), no gene assigned.
- 2-Oxoglutarate + L-Kynurenine <=> L-Glutamate + 4-(2-Aminophenyl)-2,4-dioxobutanoate in the cytosol. L-Kynurenine:2-oxoglutarate aminotransferase (EC 2.6.1.7), no gene assigned.
- 2-Oxoglutarate + 3-Hydroxy-L-kynurenine <=> L-Glutamate + 4-(2-Amino-3-hydroxyphenyl)-2,4-dioxobutanoate in the cytosol. 3-Hydroxy-L-kynurenine:2-oxoglutarate aminotransferase (EC 2.6.1.7), no gene assigned.
- H2O + 3-Hydroxy-L-kynurenine => L-Alanine + H+ + 3-Hydroxyanthranilate in the cytosol. 3-Hydroxy-L-kynurenine hydrolase (EC 3.7.1.3), no gene assigned.
- 4 O2 + 2 3-Hydroxyanthranilate => 2 H2O2 + 2 O2- + Cinnavalininate in the cytosol. Hydorogen-peroxide:hydrogen-peroxide oxidoreductase (EC 1.11.1.6), no gene assigned.
- H2O + NAD + Indoleacetaldehyde => NADH + 2 H+ + Indoleacetate in the cytosol. Indole-3-acetaldehyde:NAD+ oxidoreductase (EC 1.2.1.3), no gene assigned.
- H2O + N-Formylkynurenine => L-Alanine + H+ + Formylanthranilate in the cytosol. Formylkynurenine hydrolase (EC 3.7.1.3), no gene assigned.
- H2O + NAD + 5-Hydroxyindoleacetaldehyde => NADH + 2 H+ + 5-Hydroxyindoleacetate in the cytosol. 5-Hydroxyindoleacetaldehyde:NAD+ oxidoreductase (EC 1.2.1.3), no gene assigned.

Subsystem: Tryptophan metabolism